1_BLASTP (AuReMe/MeneVal): superpathway of glycol metabolism and degradation
Organism: an organism or community that the file does not name
6 reactions and 8 genes.
The model file names no subsystems; reactions are grouped by the subsystem or pathway that their identifiers have in BiGG, VMH, KEGG or MetaCyc, so a group may be only a fragment of its pathway.

1. Lactaldehyde reductase (GLYCOLALDREDUCT-RXN)
   NAD+ + ethylene glycol ⇌ NADH + glycolaldehyde + H+  (cytosol)
   Genes: c3367

2. Glycolate oxidase subunit glcD (GLYCOLATEDEHYDRO-RXN)
   glycolate + an oxidized unknown electron carrier → glyoxylate + a reduced unknown two electron carrier  (cytosol)
   Genes: c3709

3. Glyoxylate carboligase (GLYOCARBOLIG-RXN)
   2 glyoxylate + H+ → tartronate semialdehyde + CO2  (cytosol)
   Genes: (c0622) or (c0528)

4. 2-hydroxy-3-oxopropionate reductase (RXN0-5289)
   NAD+ + D-glycerate ⇌ tartronate semialdehyde + H+ + NADH  (cytosol)
   Genes: (c0624) or (c3880)

5. Malate synthase G (MALSYN-RXN)
   glyoxylate + acetyl-CoA + H2O → H+ + (S)-malate + CoA  (cytosol)
   Genes: (c3705) or (c4971)

6. RXN0-7229
   an electron-transfer quinone + glycolate → glyoxylate + an electron-transfer quinol  (cytosol)
   Genes: c3709

Genes: c3367, c3709, c0622, c0528, c3705, c4971, c0624, c3880